blankName (saracardoso/Metabolic_Models), a genome-scale metabolic model of Homo sapiens: subsystems with one or two reactions

Fatty acid desaturation (odd-chain)
1. MAR02288, EC 1.14.19.1
   H+ + heptadecanoyl-CoA + NADPH + O2 => (10Z)-heptadecenoyl-CoA + 2 H2O + NADP+  (cytosol)
   Genes: SCD or SCD5
2. MAR02289, EC 1.14.19.1
   H+ + heptadecanoyl-CoA + NADPH + O2 => 9-heptadecenoyl-CoA + 2 H2O + NADP+  (cytosol)
   Genes: SCD or SCD5

Lipoic acid metabolism
1. MAR06397, EC 1.8.1.4
   H+ + lipoic acid + NADH => dihydrolipoate + NAD+  (cytosol)
   Genes: DLD Closed in the default model.

Beta oxidation of odd-chain fatty acids (peroxisomal)
1. MAR03056
   10 CoA + 10 H2O + 10 NAD+ + 10 O2 + tricosanoyl-CoA => 10 acetyl-CoA + 10 H+ + 10 H2O2 + 10 NADH + propanoyl-CoA  (peroxisome)
   Evidence: PMID 16756494 Closed in the default model.

Urea cycle
1. Carbon-Dioxide:Ammonia Ligase (ADP-Forming, Carbamate-Phosphorylating) (MAR02006), EC 6.3.4.16
   2 ATP + CO2 + H2O + NH4+ => 2 ADP + carbamoyl-phosphate + 3 H+ + Pi  (mitochondria)
   Genes: CPS1
   Evidence: PMID 15897806, 175068, 2893372, 3886433, 4347313, 7248316 Closed in the default model.
2. RE0691C (MAR02527)
   4-aminobutanal => 1-pyrroline + H2O  (cytosol)
   Evidence: PMID 10047787, 7040832 Closed in the default model.

Vitamin C metabolism
1. RE2898C (MAR03265), EC 1.1.1.188
   monodehydroascorbate => dehydroascorbic acid + H+  (cytosol)
   Evidence: PMID 11160563

Vitamin B2 metabolism
1. FAD Diphosphatase (MAR08968)
   FAD + H2O => AMP + 2 H+ + FMN  (extracellular)
   Genes: ENPP1 Closed in the default model.

CoA catabolism
1. Lysosomal Acid Phosphorylase (CoA) (MAR08978)
   H2O + CoA => Pi + dephospho-CoA  (extracellular) Closed in the default model.

Hippurate metabolism
1. Benzoyl Coenzyme A Formation (MAR10457)
   ATP + CoA + benzoate => AMP + PPi + Benzoyl Coenzyme A  (mitochondria)
   Evidence: PMID 20849615, 23342949
2. Hippurate (Benzoylglycinate) Formation (MAR10458)
   glycine + Benzoyl Coenzyme A => CoA + H+ + hippurate  (mitochondria)
   Evidence: PMID 20849615, 23342949